Cardiolipin Biosynthesis CL(14:0/16:0/22:5(7Z,10Z,13Z,16Z,19Z)/20:2(11Z,14Z)) (SMP0199950, PW201643)

Organism: Homo sapiens
Category: Metabolite Pathway / Metabolic

Description
Cardiolipin (CL) is an important component of the inner mitochondrial membrane where it constitutes about 20% of the total lipid composition. It is essential for the optimal function of numerous enzymes that are involved in mitochondrial energy metabolism (Wikipedia). Cardiolipin biosynthesis occurs mainly in the mitochondria, but there also exists an alternative synthesis route for CDP-diacylglycerol that takes place in the endoplasmic reticulum. This second route may supplement this pathway. All membrane-localized enzymes are coloured dark green in the image. First, dihydroxyacetone phosphate (or glycerone phosphate) from glycolysis is used by the cytosolic enzyme glycerol-3-phosphate dehydrogenase [NAD(+)] to synthesize sn-glycerol 3-phosphate. Second, the mitochondrial outer membrane enzyme glycerol-3-phosphate acyltransferase esterifies an acyl-group to the sn-1 position of sn-glycerol 3-phosphate to form 1-acyl-sn-glycerol 3-phosphate (lysophosphatidic acid or LPA). Third, the enzyme 1-acyl-sn-glycerol-3-phosphate acyltransferase converts LPA into phosphatidic acid (PA or 1,2-diacyl-sn-glycerol 3-phosphate) by esterifying an acyl-group to the sn-2 position of the glycerol backbone. PA is then transferred to the inner mitochondrial membrane to continue cardiolipin synthesis. Fourth, magnesium-dependent phosphatidate cytidylyltransferase catalyzes the conversion of PA into CDP-diacylglycerol. Fifth, CDP-diacylglycerol--glycerol-3-phosphate 3-phosphatidyltransferase synthesizes phosphatidylglycerophosphate (PGP). Sixth, phosphatidylglycerophosphatase and protein-tyrosine phosphatase dephosphorylates PGP to form phosphatidylglycerol (PG). Last, cardiolipin synthase catalyzes the synthesis of cardiolipin by transferring a phosphatidyl group from a second CDP-diacylglycerol to PG. It requires a divalent metal cation cofactor.

Reactions among these elements
1. Dihydroxyacetone phosphate + NADH => Glycerol 3-phosphate + NAD; enzyme: Glycerol-3-phosphate dehydrogenase [NAD(+)], cytoplasmic (GPD1)
2. CDP-DG(14:0/16:0) + Glycerol 3-phosphate => PGP(14:0/16:0) + Cytidine monophosphate; enzyme: CDP-diacylglycerol--glycerol-3-phosphate 3-phosphatidyltransferase, mitochondrial
3. Tetradecanoyl-CoA  + Glycerol 3-phosphate => Coenzyme A + LysoPA(14:0/0:0); enzyme: Glycerol-3-phosphate acyltransferase (GPAM), glycerol-3-phosphate acyltransferase

Proteins
Glycerol-3-phosphate dehydrogenase [NAD(+)], cytoplasmic (GPD1, P21695); 1-Acyl-sn-glycerol-3-phosphate acyltransferase epsilon (AGPAT5, Q9NUQ2); Phosphatidate cytidylyltransferase 2 (CDS2, O95674); CDP-diacylglycerol--glycerol-3-phosphate 3-phosphatidyltransferase, mitochondrial (PGS1, Q32NB8); Phosphatidylglycerophosphatase and protein-tyrosine phosphatase 1 (PTPMT1, Q8WUK0); Cardiolipin synthase (CRLS1, Q9UJA2); Glycerol-3-phosphate acyltransferase

Genes in the diagram
GPAM

Metabolites
CDP-DG(14:0/16:0); Coenzyme A; Cytidine monophosphate; Cytidine triphosphate; Dihydroxyacetone phosphate; Glycerol 3-phosphate; Hydrogen Ion; LysoPA(14:0/0:0); NAD; NADH; PA(14:0/16:0); PG(16:0/16:0); PGP(14:0/16:0); Phosphate; Pyrophosphate; Tetradecanoyl-CoA ; Water

References
PMID 16678169, PMID 21173190, PMID 22409430, PMID 18238778, PMID 24549054, PMID 7772607, PMID 14702039, PMID 17974005